Exchange and demand reactions in Bacteroides thetaiotaomicron
Subsystem of KBase model GCF_001314975.1, a genome-scale metabolic model of Bacteroides thetaiotaomicron. It holds 59 reactions.

Boundary reactions, extracellular space, leaves the system: CO2; Deoxyuridine; Butyro-betaine; Vitamin B12r; Guanosine; Deoxycytidine; ARSENOBETAINE; BET; L-Lysine; Dulcose; Hg2+; Cytidine; Deoxyadenosine; L-Lactate; XAN; Glucuronate; Adenosine; L-Rhamnose; Deoxyinosine; Uracil; Deoxyguanosine; Uridine; Xylose; Thymidine; Spermidine; crotonobetaine; Fe(III)dicitrate; Cd2+; Cbl; Inosine; D-Galacturonate; chromate; PPi; Putrescine; Pb; Citrate; Vitamin B12; L-Proline.

Boundary reactions, extracellular space, both ways: Fe2+; Co2+; Zn2+; Mg; Mn2+; Cl-; fe3; D-Glucose; NH3; Na+; Phosphate; Ca2+; K+; O2; H+; H2O; Cu2+; Sulfate.

Boundary reactions, cytosol, leaves the system: glycogen(n-1); S-Adenosyl-4-methylthio-2-oxobutanoate; Biomass.